Core_model_1_0_0_alpha (Subasree514/Flux_Simulations): nitrate reduction VI (assimilatory)
Organism: an organism or community that the file does not name
4 reactions.

1. FERREDOXIN--NITRITE-REDUCTASE-RXN:Ferredoxin--nitrite reductase, EC 1.7.7.1
   Nitrite + 8 H+ + 6 Reduced_ferredoxins → NH3 + 6 Oxidized_ferredoxins + 2 H2O  (plastid)

2. GLUTAMINESYN-RXN:Glutamate--ammonia ligase, EC 6.3.1.2
   NH3 + ATP + L-Glutamate → ADP + L-Glutamine + H+ + Pi  (cytoplasm)

3. GLUTAMINESYN-RXN:Glutamate--ammonia ligase, EC 6.3.1.2
   NH3 + ATP + L-Glutamate → ADP + L-Glutamine + H+ + Pi  (mitochondrion)

4. GLUTAMINESYN-RXN:Glutamate--ammonia ligase, EC 6.3.1.2
   NH3 + ATP + L-Glutamate → ADP + L-Glutamine + H+ + Pi  (plastid)